Path2Models BMID000000140335: Vitamin B6 metabolism
Organism: Prochlorococcus marinus (strain SARG / CCMP1375 / SS120)
3 reactions and 3 genes.
The model assigns no subsystems; reactions are grouped by the KEGG pathway of their KEGG reaction, so a group may be only a fragment of its pathway. Arrows are two-way because the pipeline did not curate directions.

1. NAD-dependent threonine 4-phosphate dehydrogenase (MNXR56517_i), EC 1.1.1.262
   2 H(+) + NADH(2-) + (2S)-2-amino-3-oxo-4-(phosphonatooxy)butanoate <=> 4-(phosphonooxy)-L-threonine + NAD(+)  (intracellular)
   Genes: Pro0028

2. O-Phospho-4-hydroxy-L-threonine phospho-lyase (adding water) (MNXR239_i), EC 4.2.3.1
   H2O + 4-(phosphonooxy)-L-threonine <=> 4-hydroxy-L-threonine + phosphate  (intracellular)
   Genes: Pro1885

3. pyridoxine 5'-phosphate synthase (MNXR8716_i), EC 2.6.99.2
   H(+) + 2 H2O + pyridoxine 5'-phosphate(2-) + phosphate <=> 3-ammonio-2-oxopropyl phosphate(1-) + 1-deoxy-D-xylulose 5-phosphate(2-)  (intracellular)
   Genes: Pro1089

Genes: Pro1885, Pro0028, Pro1089